# Cardiolipin Biosynthesis CL(8:0/17:0/17:0/18:2(9Z,11Z)) (SMP0223993)

Organism: Homo sapiens
Category: Metabolite Pathway / Metabolic

## Summary
Cardiolipin (CL) is an important component of the inner mitochondrial membrane where it constitutes about 20% of the total lipid composition. It is essential for the optimal function of numerous enzymes that are involved in mitochondrial energy metabolism (Wikipedia). Cardiolipin biosynthesis occurs mainly in the mitochondria, but there also exists an alternative synthesis route for CDP-diacylglycerol that takes place in the endoplasmic reticulum. This second route may supplement this pathway. All membrane-localized enzymes are coloured dark green in the image. First, dihydroxyacetone phosphate (or glycerone phosphate) from glycolysis is used by the cytosolic enzyme glycerol-3-phosphate dehydrogenase [NAD(+)] to synthesize sn-glycerol 3-phosphate. Second, the mitochondrial outer membrane enzyme glycerol-3-phosphate acyltransferase esterifies an acyl-group to the sn-1 position of sn-glycerol 3-phosphate to form 1-acyl-sn-glycerol 3-phosphate (lysophosphatidic acid or LPA). Third, the enzyme 1-acyl-sn-glycerol-3-phosphate acyltransferase converts LPA into phosphatidic acid (PA or 1,2-diacyl-sn-glycerol 3-phosphate) by esterifying an acyl-group to the sn-2 position of the glycerol backbone. PA is then transferred to the inner mitochondrial membrane to continue cardiolipin synthesis. Fourth, magnesium-dependent phosphatidate cytidylyltransferase catalyzes the conversion of PA into CDP-diacylglycerol. Fifth, CDP-diacylglycerol--glycerol-3-phosphate 3-phosphatidyltransferase synthesizes phosphatidylglycerophosphate (PGP). Sixth, phosphatidylglycerophosphatase and protein-tyrosine phosphatase dephosphorylates PGP to form phosphatidylglycerol (PG). Last, cardiolipin synthase catalyzes the synthesis of cardiolipin by transferring a phosphatidyl group from a second CDP-diacylglycerol to PG. It requires a divalent metal cation cofactor.

## References
PMID 16678169, PMID 21173190, PMID 22409430, PMID 16460752, PMID 24549054, PMID 7772607, PMID 14702039, PMID 17974005